One subsystem of AGORA2 Staphylococcus aureus M0250, a genome-scale metabolic model of Staphylococcus aureus M0250, version 2.01: 8 reactions and 8 genes.

reaction | equation | compartment | EC | gene rule | PMID
L-alanine dehydrogenase | L-alanine + H2O + NAD+ → H+ + NADH + Ammonium + Pyruvate | cytosol | 1.4.1.1 | 1158518.3.2324.peg or 1158518.3.2655.peg | -
Alanine Racemase | L-alanine ⇌ D-alanine | cytosol | 5.1.1.1 | 1158518.3.309.peg | -
D-alanine--D-alanine ligase (EC 6.3.2.4) | 2 D-alanine + ATP → ADP + D-Alanyl-D-alanine + H+ + phosphate | cytosol | 6.3.2.4 | - | -
Argininosuccinate Lyase | N(omega)-(L-Arginino)succinate ⇌ L-arginine + Fumarate | cytosol | 4.3.2.1 | 1158518.3.164_25.peg or 1158518.3.1843_26.peg | -
Argininosuccinate Synthase | L-aspartate + ATP + L-citrulline → AMP + N(omega)-(L-Arginino)succinate + H+ + Diphosphate | cytosol | 6.3.4.5 | 1158518.3.1844_23.peg | -
Asparagine Synthase (Glutamine-Hydrolysing) | L-aspartate + ATP + L-glutamine + H2O → AMP + L-asparagine + L-glutamate + H+ + Diphosphate | cytosol | 6.3.5.4 | - | -
L-Asparagine Amidohydrolase / Cyanoamino Acid Metabolism / Nitrogen Metabolism Ec:3.5.1.1 Ec:3.5.1.38 | L-asparagine + H2O → L-aspartate + Ammonium | cytosol | 3.5.1.38 | 1158518.3.2363_15.peg | -
Aspartate Transaminase | 2-Oxoglutarate + L-aspartate ⇌ L-glutamate + Oxaloacetate | cytosol | 2.6.1.1 | 1158518.3.193.peg | -

Genes: 1158518.3.2324.peg, 1158518.3.2655.peg, 1158518.3.309.peg, 1158518.3.164_25.peg, 1158518.3.1843_26.peg, 1158518.3.1844_23.peg, 1158518.3.193.peg, 1158518.3.2363_15.peg

Subsystem: Alanine and aspartate metabolism